One subsystem of KBase model GCF_000300295.3, a genome-scale metabolic model of Piscirickettsia salmonis LF-89 = ATCC VR-1361: 5 reactions and 6 genes.
The model file names no subsystems; reactions are grouped by the subsystem or pathway that their identifiers have in BiGG, VMH, KEGG or MetaCyc, so a group may be only a fragment of its pathway.

reaction | equation | compartment | EC | gene rule | PMID
ATP:D-tagatose-6-phosphate 1-phosphotransferase | ATP + D-Tagatose 6-phosphate <-> ADP + H+ + D-Tagatose 1,6-biphosphate | cytosol | 2.7.1.11, 2.7.1.144, 2.7.1.56 | PSLF89_RS02910 | -
UDPglucose 4-epimerase | UDP-glucose <-> UDP-galactose | cytosol | 5.1.3.2 | PSLF89_RS00555 and PSLF89_RS05710 | -
UTP:alpha-D-galactose-1-phosphate uridylyltransferase | UTP + D-Galactose 1-phosphate <-> PPi + UDP-galactose | cytosol | 2.7.7.10 | PSLF89_RS04230 | -
Raffinose fructohydrolase | H2O + Melitose -> D-Fructose + Melibiose | cytosol | 3.2.1.26 | PSLF89_RS04845 | -
ATP:D-galactose 1-phosphotransferase | ATP + Galactose <-> ADP + H+ + D-Galactose 1-phosphate | cytosol | 2.7.1.6 | PSLF89_RS04225 | -

Subsystem: Galactose metabolism